One subsystem of Path2Models BMID000000141630, a genome-scale metabolic model of Salmonella enterica subsp. enterica serovar Typhi str. P-stx-12: 2 reactions and 2 genes.
The model assigns no subsystems; reactions are grouped by the KEGG pathway of their KEGG reaction, so a group may be only a fragment of its pathway. Arrows are two-way because the pipeline did not curate directions.

reaction | equation | compartment | EC | gene rule | PMID
trans-3-Chloro-2-propene-1-ol:NAD+ oxidoreductase | H(+) + NADH(2-) + trans-3-Chloroallyl aldehyde <=> 3-chloroprop-2-en-1-ol + NAD(+) | intracellular | 1.1.1.1 | STBHUCCB_15790 or STBHUCCB_17650 | -
cis-3-chloro-2-propene-1-ol:NAD+ oxidoreductase | H(+) + NADH(2-) + cis-3-Chloroallyl aldehyde <=> cis-3-chloroprop-2-en-1-ol + NAD(+) | intracellular | 1.1.1.1 | STBHUCCB_15790 or STBHUCCB_17650 | -

Genes: STBHUCCB_15790, STBHUCCB_17650

Subsystem: Chloroalkane and chloroalkene degradation